1352356.3 (emmamglass/PATHGENN): Biotin metabolism
Organism: Helicobacter pylori SouthAfrica20
6 reactions and 5 genes.
The model file names no subsystems; reactions are grouped by the subsystem or pathway that their identifiers have in BiGG, VMH, KEGG or MetaCyc, so a group may be only a fragment of its pathway.
Identifiers like hpys:HPSA20_1357 are KEGG genes, often of other species, which seem to stand in for this genome's matching genes.

reaction | equation | compartment | EC | gene rule | PMID
rxn16385_c: S-Adenosyl-L-Methionine:Malonyl-Coa O-Methyltransferase | S-Adenosyl-L-methionine + Malonyl-CoA <-> Malonyl-CoA methyl ester + S-Adenosyl-homocysteine | cytosol | 2.1.1.197 | hpys:HPSA20_1357 | -
rxn00792_c: Biotin:CoA ligase (AMP-forming) | BIOT + ATP -> Biotinyl-5-AMP + PPi | cytosol | 6.2.1.11, 6.3.4.10, 6.3.4.11 | hpys:HPSA20_1218 | -
rxn06864_c: Biotinyl-5'-AMP:apo-[carboxylase] ligase (AMP-forming) | Apo-[carboxylase] + Biotinyl-5-AMP <-> AMP + 2 H+ + Holo-[carboxylase] | cytosol | 6.3.4.10, 6.3.4.11, 6.3.4.15 | hpys:HPSA20_1218 | -
rxn02297_c: 6-Carboxyhexanoyl-Coa:L-Alanine C-Carboxyhexanoyltransferase (Decarboxylating) | Pimeloyl-CoA + L-Alanine + H+ <-> 8-Amino-7-oxononanoate + CoA + CO2 | cytosol | 2.3.1.47 | hpys:HPSA20_0616 | -
rxn27779_c: 7,8-diaminonanoate transaminase | 8-Amino-7-oxononanoate + S-Adenosyl-L-methionine <-> 7-8-Diaminononanoate + S-Adenosyl-4-methylthio-2-oxobutanoate | cytosol | 2.6.1.62 | hpys:HPSA20_1038 | -
rxn27785_c: 7,8-Diaminononanoate:carbon-dioxide cyclo-ligase | ATP + CO2 + 7-8-Diaminononanoate -> Dethiobiotin + ADP + Phosphate + 3 H+ | cytosol | 6.3.3.3 | hpys:HPSA20_0036 | -